D-fructuronate degradation in an organism or community that the file does not name
Subsystem of output_orthofinder_from_IAI1 (PaulineGHG/aucomana), a genome-scale metabolic model of an organism or community that the file does not name. It holds 4 reactions and 4 genes.

reaction | equation | compartment | EC | gene rule | PMID
MANNONDEHYDRAT-RXN: mannonate hydrolase | D-mannonate -> 2-dehydro-3-deoxy-D-gluconate + H2O | cytosol | - | EC042_4827 | -
DEOXYGLUCONOKIN-RXN: ketodeoxygluconokinase | 2-dehydro-3-deoxy-D-gluconate + ATP -> H+ + 2-dehydro-3-deoxy-D-gluconate 6-phosphate + ADP | cytosol | - | EC042_3821 | -
KDPGALDOL-RXN: multifunctional 2-keto-3-deoxygluconate 6-phosphate aldolase and 2-keto-4-hydroxyglutarate aldolase and oxaloacetate decarboxylase | 2-dehydro-3-deoxy-D-gluconate 6-phosphate -> pyruvate + D-glyceraldehyde 3-phosphate | cytosol | - | EC042_2017 | -
MANNONOXIDOREDUCT-RXN: D-mannonate oxidoreductase, NAD-binding | D-mannonate + NAD+ <-> D-fructuronate + NADH + H+ | cytosol | - | EC042_4828 | -

Genes: EC042_3821, EC042_2017, EC042_4827, EC042_4828